Nitrotoluene degradation in [Clostridium] sp. 28 12 & CAG:356 (metagenomic species pangenome msp_0757)
Subsystem of Gut microbiome atlas model msp_0757, a genome-scale metabolic model of [Clostridium] sp. 28 12 & CAG:356 (metagenomic species pangenome msp_0757). It holds 3 reactions.
The model file names no subsystems; reactions are grouped by the subsystem or pathway that their identifiers have in BiGG, VMH, KEGG or MetaCyc, so a group may be only a fragment of its pathway.

- 2 NADPH + 2 H+ + Trinitrotoluene => H2O + 2 NADP + 4-Hydroxylamino-2,6-dinitrotoluene in the cytosol. rxn07804 (EC 1.-.-.-), no gene assigned.
- 2 NADH + 2 H+ + Trinitrotoluene => H2O + 2 NAD + 4-Hydroxylamino-2,6-dinitrotoluene in the cytosol. rxn07807 (EC 1.-.-.-), no gene assigned.
- 2 NADH + 2 H+ + Trinitrotoluene <=> H2O + 2 NAD + 2-Hydroxylamino-4,6-dinitrotoluene in the cytosol. rxn07832 (EC 1.-.-.-), no gene assigned.